A KEGG organism pathway
Organism: Nostoc sp. PCC 7107 (Prokaryotes > Bacteria > Cyanobacteriota > Nostoc)
Derived from the reference map by orthology, which does not show that the pathway is active here.

Reactions:
di-trans,poly-cis-Undecaprenyl diphosphate => di-trans,poly-cis-Undecaprenyl phosphate. di-trans,poly-cis-Undecaprenyl diphosphate + H2O <=> di-trans,poly-cis-Undecaprenyl phosphate + Orthophosphate (R05627, EC 3.6.1.27). Catalysed by undecaprenyl-diphosphatase: Nos7107_0769.
UDP-N-acetyl-D-glucosamine + di-trans,poly-cis-Undecaprenyl phosphate => N-Acetyl-alpha-D-glucosaminyl-diphospho-ditrans,octacis-undecaprenol. UDP-N-acetyl-D-glucosamine + di-trans,poly-cis-Undecaprenyl phosphate <=> N-Acetyl-alpha-D-glucosaminyl-diphospho-ditrans,octacis-undecaprenol + UMP (R12859, EC 2.7.8.33). Catalysed by UDP-GlcNAc:undecaprenyl-phosphate/decaprenyl-phosphate GlcNAc-1-phosphate transferase: Nos7107_0952, Nos7107_2022.
N-Acetyl-alpha-D-glucosaminyl-diphospho-ditrans,octacis-undecaprenol + UDP-N-acetyl-D-mannosamine => N-Acetyl-beta-D-mannosaminyl-(1->4)-N-acetyl-alpha-D-glucosaminyl-diphospho-ditrans,octacis-undecaprenol. UDP-N-acetyl-D-mannosamine + N-Acetyl-alpha-D-glucosaminyl-diphospho-ditrans,octacis-undecaprenol <=> N-Acetyl-beta-D-mannosaminyl-(1->4)-N-acetyl-alpha-D-glucosaminyl-diphospho-ditrans,octacis-undecaprenol + UDP (R06129, EC 2.4.1.187). Catalysed by N-acetylglucosaminyldiphosphoundecaprenol N-acetyl-beta-D-mannosaminyltransferase: Nos7107_3398, Nos7107_5370.

Other genes on the map:
Nos7107_1231: transcriptional attenuator, LytR family [K01005; EC 2.7.8.-]
Nos7107_4193: transcriptional attenuator, LytR family [K01005; EC 2.7.8.-]

The pathway described above: Teichoic acid biosynthesis - Nostoc sp. PCC 7107
KEGG pathway nos00552
Class: Metabolism > Glycan biosynthesis and metabolism
